Lactobacillus acetotolerans strain UBA4840 (Tjmoutinho/Lactobacillus): Retinol metabolism
Organism: Lactobacillus acetotolerans
4 reactions and 2 genes.
The model file names no subsystems; reactions are grouped by the subsystem or pathway that their identifiers have in BiGG, VMH, KEGG or MetaCyc, so a group may be only a fragment of its pathway.

1. Palmitoyl-CoA:retinol O-acyltransferase (rxn01701_c), EC 2.3.1.76
   Palmitoyl-CoA + Retinol <-> CoA + Retinol palmitate  (cytosol)
   Genes: 1600_._18_._peg_._883

2. Acyl-CoA:retinol O-acyltransferase (rxn06160_c), EC 2.3.1.76
   Retinol + Acyl-CoA <-> CoA + H+ + Retinyl ester  (cytosol)
   Genes: 1600_._18_._peg_._883

3. Retinol:NAD+ oxidoreductase (rxn01530_c), EC 1.1.1.1, 1.1.1.105
   NAD + Retinol <-> NADH + H+ + Retinal  (cytosol)
   Genes: 1600_._18_._peg_._851

4. Palmitoyl-CoA:retinol O-acyltransferase (rxn11892_c), EC 2.3.1.76
   Palmitoyl-CoA + 11-cis-Retinol <-> CoA + 11-cis-Retinyl palmitate  (cytosol)
   Genes: 1600_._18_._peg_._883